v4.1.2 (Halion1/dFBA-Y.lipo): Biosynthesis of antibiotics (part 2 of 3)
Organism: Yarrowia lipolytica
279 reactions and 200 genes.

93. glucose-6-phosphate isomerase (y000467), EC 5.3.1.9
   D-glucose 6-phosphate ⇌ D-fructose 6-phosphate  (cytoplasm)
   Genes: YALI0F07711g
   Evidence: PMID 8435847
   Note: Reaction included due to orthology and bidirectional BLAST with S. cerevisiae gene, added by getModelFromHomology

94. glutamine-fructose-6-phosphate transaminase (y000477), EC 2.6.1.16
   D-fructose 6-phosphate + L-glutamine → alpha-D-glucosamine 6-phosphate + L-glutamate  (cytoplasm)
   Genes: YALI0B21428g
   Evidence: PMID 2656689
   Note: Reaction included due to orthology and bidirectional BLAST with S. cerevisiae gene, added by getModelFromHomology

95. phosphoglucosamine mutase (y000890), EC 5.4.2.3
   alpha-D-glucosamine 1-phosphate ⇌ alpha-D-glucosamine 6-phosphate  (cytoplasm)
   Genes: YALI0E29579g
   Evidence: PMID 8174553
   Note: Reaction included due to orthology and bidirectional BLAST with S. cerevisiae gene, added by getModelFromHomology

96. mannose-6-phosphate isomerase (y000723), EC 5.3.1.8
   D-mannose 6-phosphate ⇌ D-fructose 6-phosphate  (cytoplasm)
   Genes: YALI0B18348g
   Note: Reaction included due to orthology and bidirectional BLAST with S. cerevisiae gene, added by getModelFromHomology

97. phosphofructokinase (y000886), EC 2.7.1.11
   ATP + D-fructose 6-phosphate → ADP + D-fructose 1,6-bisphosphate + H+  (cytoplasm)
   Genes: YALI0D16357g and YALI0D16357g
   Evidence: PMID 3007939
   Note: Reaction included due to bidirectional BLAST with S. cerevisiae gene, added by getModelFromHomology

98. fructose-bisphosphatase (y000449), EC 3.1.3.11
   D-fructose 1,6-bisphosphate + H2O → D-fructose 6-phosphate + phosphate  (cytoplasm)
   Genes: YALI0A15972g
   Note: Reaction included due to orthology and bidirectional BLAST with S. cerevisiae gene, added by getModelFromHomology

99. glyceraldehyde-3-phosphate dehydrogenase (y000486), EC 1.2.1.12
   glyceraldehyde 3-phosphate + NAD + phosphate ⇌ 1,3-bisphospho-D-glycerate + H+ + NADH  (cytoplasm)
   Genes: YALI0C06369g
   Evidence: PMID 3905788
   Note: Reaction included due to orthology and bidirectional BLAST with S. cerevisiae gene, added by getModelFromHomology

100. diphosphoglyceromutase (y000356), EC 5.4.2.11
   1,3-bisphospho-D-glycerate ⇌ 2,3-bisphospho-D-glyceric acid + H+  (cytoplasm)
   Genes: YALI0B02728g
   Evidence: PMID 6313356
   Note: Reaction included due to orthology and bidirectional BLAST with S. cerevisiae gene, added by getModelFromHomology

101. phosphoglycerate kinase (y000892), EC 2.7.2.3
   1,3-bisphospho-D-glycerate + ADP ⇌ 3-phosphoglycerate + ATP  (cytoplasm)
   Genes: YALI0D12400g
   Evidence: PMID 6347186
   Note: Reaction included due to bidirectional BLAST with S. cerevisiae gene, added by getModelFromHomology

102. phosphoglycerate dehydrogenase (y000891), EC 1.1.1.399, 1.1.1.95
   3-phosphoglycerate + NAD → 3-phospho-hydroxypyruvate + H+ + NADH  (cytoplasm)
   Genes: YALI0F09966g
   Evidence: PMID 12525494
   Note: Reaction included due to orthology and bidirectional BLAST with S. cerevisiae gene, added by getModelFromHomology

103. phosphoglycerate mutase (y000893), EC 5.4.2.11
   3-phosphoglycerate ⇌ 2-phospho-D-glyceric acid  (cytoplasm)
   Genes: YALI0B02728g
   Evidence: PMID 3033435
   Note: Reaction included due to orthology and bidirectional BLAST with S. cerevisiae gene, added by getModelFromHomology

104. enolase (y000366), EC 4.2.1.11
   2-phospho-D-glyceric acid ⇌ H2O + phosphoenolpyruvate  (cytoplasm)
   Genes: YALI0F16819g
   Evidence: PMID 7520111
   Note: Reaction included due to orthology and bidirectional BLAST with S. cerevisiae gene, added by getModelFromHomology

105. pyruvate kinase (y000962), EC 2.7.1.40
   ADP + H+ + phosphoenolpyruvate → ATP + pyruvate  (cytoplasm)
   Genes: YALI0F09185g
   Evidence: PMID 6185493
   Note: Reaction included due to orthology and bidirectional BLAST with S. cerevisiae gene, added by getModelFromHomology

106. transketolase 1 (y001049), EC 2.2.1.1
   D-xylulose 5-phosphate + ribose-5-phosphate ⇌ glyceraldehyde 3-phosphate + sedoheptulose 7-phosphate  (cytoplasm)
   Genes: YALI0E06479g
   Evidence: PMID 8268320
   Note: Reaction included due to orthology and bidirectional BLAST with S. cerevisiae gene, added by getModelFromHomology

107. triose-phosphate isomerase (y001054), EC 5.3.1.1
   dihydroxyacetone phosphate ⇌ glyceraldehyde 3-phosphate  (cytoplasm)
   Genes: YALI0F05214g
   Evidence: PMID 6759603
   Note: Reaction included due to orthology and bidirectional BLAST with S. cerevisiae gene, added by getModelFromHomology

108. phosphofructokinase (s7p) (y000887), EC 2.7.1.11
   ATP + sedoheptulose 7-phosphate → ADP + H+ + sedoheptulose 1,7-bisphosphate  (cytoplasm)
   Genes: YALI0D16357g and YALI0D16357g
   Note: Reaction included due to bidirectional BLAST with S. cerevisiae gene, added by getModelFromHomology

109. sedoheptulose bisphosphatase (y002126), EC 3.1.3.37
   sedoheptulose 1,7-bisphosphate → phosphate + sedoheptulose 7-phosphate  (cytoplasm)
   Genes: YALI0D09229g
   Evidence: PMID 21663798, 22672422
   Note: Reaction included due to orthology and bidirectional BLAST with S. cerevisiae gene, added by getModelFromHomology

110. phosphoribosylpyrophosphate amidotransferase (y000915), EC 2.4.2.14
   H2O + L-glutamine + PRPP → 5-phosphoribosylamine + diphosphate + L-glutamate  (cytoplasm)
   Genes: YALI0B15304g
   Note: Reaction included due to orthology and bidirectional BLAST with S. cerevisiae gene, added by getModelFromHomology

111. ribulose 5-phosphate 3-epimerase (y000984), EC 5.1.3.1
   D-ribulose 5-phosphate ⇌ D-xylulose 5-phosphate  (cytoplasm)
   Genes: YALI0C11880g
   Evidence: PMID 9032985
   Note: Reaction included due to orthology and bidirectional BLAST with S. cerevisiae gene, added by getModelFromHomology

112. S-adenosyl-methionine delta-24-sterol-c-methyltransferase (y000986), EC 2.1.1.41
   S-adenosyl-L-methionine + zymosterol → fecosterol + H+ + S-adenosyl-L-homocysteine  (cytoplasm)
   Genes: YALI0F08701g
   Note: Reaction included due to orthology and bidirectional BLAST with S. cerevisiae gene, added by getModelFromHomology

113. C-8 sterol isomerase (y000243), EC 5.-.-.-
   fecosterol → episterol  (cytoplasm)
   Genes: YALI0B17204g or YALI0E32065g
   Note: Reaction included due to orthology and bidirectional BLAST with S. cerevisiae gene, added by getModelFromHomology

114. C-5 sterol desaturase (y000242), EC 1.14.19.20
   episterol + H+ + NADPH + oxygen → ergosta-5,7,24(28)-trien-3beta-ol + 2 H2O + NADP(+)  (cytoplasm)
   Genes: YALI0D20878g
   Note: Reaction included due to orthology and bidirectional BLAST with S. cerevisiae gene, added by getModelFromHomology

115. C-22 sterol desaturase (NADP) (y000233), EC 1.14.19.41
   ergosta-5,7,24(28)-trien-3beta-ol + H+ + NADPH + oxygen → ergosta-5,7,22,24(28)-tetraen-3beta-ol + 2 H2O + NADP(+)  (cytoplasm)
   Genes: YALI0A18062g
   Note: Reaction included due to orthology and bidirectional BLAST with S. cerevisiae gene, added by getModelFromHomology

116. isopentenyl-diphosphate D-isomerase (y000667), EC 5.3.3.2
   isopentenyl diphosphate ⇌ prenyl diphosphate  (cytoplasm)
   Genes: YALI0F04015g
   Note: Reaction included due to orthology and bidirectional BLAST with S. cerevisiae gene, added by getModelFromHomology

117. mevalonate kinase (ctp) (y000736), EC 2.7.1.36
   (R)-mevalonate + CTP → (R)-5-phosphomevalonic acid + CDP + H+  (cytoplasm)
   Genes: YALI0B16038g
   Note: Reaction included due to orthology with S. cerevisiae gene, added by getModelFromHomology

118. nucleoside diphosphate kinase (y000795), EC 2.7.4.6
   ATP + CDP → ADP + CTP  (cytoplasm)
   Genes: YALI0F09229g
   Note: Reaction included due to orthology with S. cerevisiae gene, added by getModelFromHomology

119. mevalonate kinase (gtp) (y000737), EC 2.7.1.36
   (R)-mevalonate + GTP → (R)-5-phosphomevalonic acid + GDP + H+  (cytoplasm)
   Genes: YALI0B16038g
   Note: Reaction included due to orthology with S. cerevisiae gene, added by getModelFromHomology

120. mevalonate kinase (UTP) (y000738), EC 2.7.1.36
   (R)-mevalonate + UTP → (R)-5-phosphomevalonic acid + H+ + UDP  (cytoplasm)
   Genes: YALI0B16038g
   Note: Reaction included due to orthology with S. cerevisiae gene, added by getModelFromHomology

121. homoserine O-trans-acetylase (y000549), EC 2.3.1.31
   acetyl-CoA + L-homoserine → CoA + O-acetyl-L-homoserine  (cytoplasm)
   Genes: YALI0E00836g
   Evidence: PMID 16232856
   Note: Reaction included due to orthology and bidirectional BLAST with S. cerevisiae gene, added by getModelFromHomology

122. O-acetylhomoserine (thiol)-lyase (y000812), EC 2.5.1.47, 2.5.1.49
   methanethiol + O-acetyl-L-homoserine → acetate + H+ + L-methionine  (cytoplasm)
   Genes: YALI0D25168g
   Evidence: PMID 15042590
   Note: Reaction included due to orthology and bidirectional BLAST with S. cerevisiae gene, added by getModelFromHomology

123. O-acetylhomoserine (thiol)-lyase (y000813), EC 2.5.1.47, 2.5.1.49
   hydrogen sulfide + O-acetyl-L-homoserine → acetate + H+ + L-homocysteine  (cytoplasm)
   Genes: YALI0D25168g
   Evidence: PMID 15042590
   Note: Reaction included due to orthology and bidirectional BLAST with S. cerevisiae gene, added by getModelFromHomology

124. malate dehydrogenase, cytoplasmic (y000714), EC 1.1.1.37
   (S)-malate + NAD ⇌ H+ + NADH + oxaloacetate  (cytoplasm)
   Genes: YALI0E14190g
   Evidence: PMID 11914276
   Note: Reaction included due to bidirectional BLAST with S. cerevisiae gene, added by getModelFromHomology

125. phosphoenolpyruvate carboxykinase (y000884), EC 4.1.1.49
   ATP + oxaloacetate → ADP + CO2 + phosphoenolpyruvate  (cytoplasm)
   Genes: YALI0C16995g
   Note: Reaction included due to orthology and bidirectional BLAST with S. cerevisiae gene, added by getModelFromHomology

126. L-aminoadipate-semialdehyde dehydrogenase (NADPH) (y000678), EC 1.2.1.31, 1.2.1.95, 2.7.8.7
   ATP + H+ + L-2-aminoadipate + NADPH → AMP + diphosphate + L-allysine + NADP(+)  (cytoplasm)
   Genes: YALI0E06457g and YALI0E09306g
   Evidence: PMID 3928261
   Note: Reaction included due to orthology with S. cerevisiae gene, added by getModelFromHomology

127. 2-oxo-4-methyl-3-carboxypentanoate decarboxylation (y000030), EC 2.6.1.42
   (2S)-2-isopropyl-3-oxosuccinate + H+ → 4-methyl-2-oxopentanoate + CO2  (mitochondrion)
   Genes: YALI0D01265g
   Note: Reaction included due to orthology and bidirectional BLAST with S. cerevisiae gene, added by getModelFromHomology

128. leucine transaminase (y000700), EC 2.6.1.42
   2-oxoglutarate + L-leucine ⇌ 4-methyl-2-oxopentanoate + L-glutamate  (mitochondrion)
   Genes: YALI0D01265g
   Evidence: PMID 8798704
   Note: Reaction included due to orthology and bidirectional BLAST with S. cerevisiae gene, added by getModelFromHomology

129. acteylornithine transaminase (y000118), EC 2.6.1.11
   2-acetamido-5-oxopentanoate + L-glutamate → 2-oxoglutarate + N(2)-acetyl-L-ornithine  (mitochondrion)
   Genes: YALI0D22847g
   Note: Reaction included due to orthology and bidirectional BLAST with S. cerevisiae gene, added by getModelFromHomology

130. isoleucine transaminase (y000664), EC 2.6.1.42
   2-oxoglutarate + L-isoleucine ⇌ (S)-3-methyl-2-oxopentanoate + L-glutamate  (mitochondrion)
   Genes: YALI0D01265g
   Evidence: PMID 8798704
   Note: Reaction included due to orthology and bidirectional BLAST with S. cerevisiae gene, added by getModelFromHomology

131. aspartate transaminase (y000217), EC 2.6.1.1
   L-glutamate + oxaloacetate → 2-oxoglutarate + L-aspartate  (mitochondrion)
   Genes: YALI0B02178g or YALI0F29337g
   Evidence: PMID 1482685
   Note: Reaction included due to orthology with S. cerevisiae gene

132. L-erythro-4-hydroxyglutamate:2-oxoglutarate aminotransferase (y000682), EC 2.6.1.1
   2-oxoglutarate + erythro-4-hydroxy-L-glutamic acid → L-glutamate + 4-hydroxy-2-oxoglutarate  (mitochondrion)
   Genes: YALI0B02178g or YALI0F29337g
   Note: Reaction included due to orthology with S. cerevisiae gene

133. N-acteylglutamate synthase (y000761), EC 2.3.1.1, 2.3.1.35
   acetyl-CoA + L-glutamate → CoA + H+ + N-acetyl-L-glutamate  (mitochondrion)
   Genes: YALI0E13057g
   Note: Reaction included due to bidirectional BLAST with S. cerevisiae gene, added by getModelFromHomology

134. acetylglutamate kinase (y000115), EC 1.2.1.38, 2.7.2.8
   ATP + N-acetyl-L-glutamate → ADP + N-acetyl-L-gamma-glutamyl phosphate  (mitochondrion)
   Genes: YALI0B17666g
   Note: Reaction included due to orthology and bidirectional BLAST with S. cerevisiae gene, added by getModelFromHomology

135. N-acetyl-g-glutamyl-phosphate reductase (y000759), EC 1.2.1.38, 2.7.2.8
   H+ + N-acetyl-L-gamma-glutamyl phosphate + NADPH → 2-acetamido-5-oxopentanoate + NADP(+) + phosphate  (mitochondrion)
   Genes: YALI0B17666g
   Note: Reaction included due to orthology and bidirectional BLAST with S. cerevisiae gene, added by getModelFromHomology

136. aldehyde dehydrogenase (acetylaldehyde, NADP) (y000175), EC 1.2.1.5
   acetaldehyde + H2O + NADP(+) → acetate + 2 H+ + NADPH  (mitochondrion)
   Genes: YALI0C03025g or YALI0D07942g or YALI0E00264g or YALI0F04444g
   Evidence: PMID 15256563
   Note: Reaction included due to orthology with S. cerevisiae gene, added by getModelFromHomology

137. acetyl-CoA synthetase (y000113), EC 6.2.1.1
   acetate + ATP + CoA → acetyl-CoA + AMP + diphosphate  (mitochondrion)
   Genes: YALI0F05962g
   Note: Reaction included due to bidirectional BLAST with S. cerevisiae gene, added by getModelFromHomology

138. acetyl-CoA C-acetyltransferase (y000104), EC 2.3.1.9
   2 acetyl-CoA → acetoacetyl-CoA + CoA  (mitochondrion)
   Genes: YALI0B08536g or YALI0E11099g

139. hydroxymethylglutaryl CoA synthase (y000560), EC 2.3.3.10
   acetoacetyl-CoA + acetyl-CoA + H2O → 3-hydroxy-3-methylglutaryl-CoA + CoA + H+  (mitochondrion)
   Genes: YALI0F30481g
   Note: Reaction included due to orthology and bidirectional BLAST with S. cerevisiae gene, added by getModelFromHomology

140. citrate synthase (y000300), EC 2.3.3.1
   acetyl-CoA + H2O + oxaloacetate → citrate + CoA + H+  (mitochondrion)
   Genes: YALI0E00638g or YALI0E02684g
   Evidence: PMID 9140965
   Note: Reaction included due to orthology and bidirectional BLAST with S. cerevisiae gene, added by getModelFromHomology

141. citrate to cis-aconitate(3-) (y000302), EC 4.2.1.3
   citrate ⇌ cis-aconitate + H2O  (mitochondrion)
   Genes: YALI0D09361g or YALI0E14949g
   Evidence: PMID 21623372

142. cis-aconitate(3-) to isocitrate (y000280), EC 4.2.1.3
   cis-aconitate + H2O ⇌ isocitrate  (mitochondrion)
   Genes: YALI0D09361g or YALI0E14949g
   Evidence: PMID 21623372

143. isocitrate dehydrogenase (NAD+) (y000658), EC 1.1.1.41
   isocitrate + NAD → 2-oxoglutarate + CO2 + NADH  (mitochondrion)
   Genes: YALI0D06303g or (YALI0E05137g and YALI0D06303g) or YALI0E05137g
   Evidence: PMID 1644826

144. oxoglutarate dehydrogenase (lipoamide) (y000832), EC 1.2.4.2, 1.8.1.4, 2.3.1.61
   2-oxoglutarate + H+ + lipoamide → CO2 + S(8)-succinyldihydrolipoamide  (mitochondrion)
   Genes: YALI0E16929g and YALI0D20768g and YALI0E33517g
   Evidence: PMID 10224250
   Note: Reaction included due to bidirectional BLAST with S. cerevisiae gene, added by getModelFromHomology

145. oxoglutarate dehydrogenase (dihydrolipoamide S-succinyltransferase) (y000831), EC 1.2.4.2, 1.8.1.4, 2.3.1.61
   CoA + S(8)-succinyldihydrolipoamide → dihydrolipoamide + succinyl-CoA  (mitochondrion)
   Genes: YALI0E16929g and YALI0D20768g and YALI0E33517g
   Evidence: PMID 2178788
   Note: Reaction included due to bidirectional BLAST with S. cerevisiae gene, added by getModelFromHomology

146. glycine-cleavage complex (lipoamide) (y000505), EC 1.2.4.2, 1.4.4.2, 1.8.1.4, 2.1.2.10, 2.3.1.61
   dihydrolipoamide + NAD → H+ + lipoamide + NADH  (mitochondrion)
   Genes: YALI0E00242g and YALI0F02849g and YALI0D20768g and YALI0A09856g
   Note: Reaction included due to orthology and bidirectional BLAST with S. cerevisiae gene, added by getModelFromHomology, manual curated grRules

147. glycine-cleavage complex (lipoamide) (y000504), EC 1.4.4.2, 1.8.1.4, 2.1.2.10
   H+ + L-glycine + lipoamide → CO2 + S(8)-aminomethyldihydrolipoamide  (mitochondrion)
   Genes: YALI0E00242g and YALI0F02849g and YALI0D20768g and YALI0A09856g
   Note: Reaction included due to orthology and bidirectional BLAST with S. cerevisiae gene, added by getModelFromHomology, manual curated grRules

148. glycine-cleavage system (lipoamide) (y000509), EC 1.4.4.2, 1.8.1.4, 2.1.2.10
   S(8)-aminomethyldihydrolipoamide + THF → 5,10-methylenetetrahydrofolate + ammonium + dihydrolipoamide  (mitochondrion)
   Genes: YALI0E00242g and YALI0F02849g and YALI0D20768g and YALI0A09856g
   Note: Reaction included due to orthology and bidirectional BLAST with S. cerevisiae gene, added by getModelFromHomology, manual curated grRules

149. glycine hydroxymethyltransferase (y000503), EC 2.1.2.1
   L-serine + THF ⇌ 5,10-methylenetetrahydrofolate + H2O + L-glycine  (mitochondrion)
   Genes: YALI0D22484g or YALI0E16346g
   Evidence: PMID 22672422, 8852837

150. glycine cleavage system (y000501), EC 1.4.4.2, 1.8.1.4, 2.1.2.10
   L-glycine + NAD + THF → 5,10-methylenetetrahydrofolate + ammonium + CO2 + NADH  (mitochondrion)
   Genes: YALI0E00242g and YALI0F02849g and YALI0D20768g and YALI0A09856g
   Note: Reaction included due to orthology and bidirectional BLAST with S. cerevisiae gene, added by getModelFromHomology, manual curated grRules

151. glycine-cleavage complex (lipoylprotein) (y000506), EC 1.4.4.2, 1.8.1.4, 2.1.2.10
   H+ + L-glycine + lipoylprotein → CO2 + S(8)-aminomethyldihydrolipoylprotein  (mitochondrion)
   Genes: YALI0E00242g and YALI0F02849g and YALI0D20768g and YALI0A09856g
   Note: Reaction included due to orthology and bidirectional BLAST with S. cerevisiae gene, added by getModelFromHomology, manual curated grRules

152. glycine-cleavage complex (lipoylprotein) (y000507), EC 1.4.4.2, 1.8.1.4, 2.1.2.10
   S(8)-aminomethyldihydrolipoylprotein + THF → 5,10-methylenetetrahydrofolate + ammonium + dihydrolipoylprotein  (mitochondrion)
   Genes: YALI0E00242g and YALI0F02849g and YALI0D20768g and YALI0A09856g
   Note: Reaction included due to orthology and bidirectional BLAST with S. cerevisiae gene, added by getModelFromHomology, manual curated grRules

153. glycine-cleavage complex (lipoylprotein) (y000508), EC 1.4.4.2, 1.8.1.4, 2.1.2.10
   dihydrolipoylprotein + NAD → H+ + lipoylprotein + NADH  (mitochondrion)
   Genes: YALI0E00242g and YALI0F02849g and YALI0D20768g and YALI0A09856g
   Note: Reaction included due to orthology and bidirectional BLAST with S. cerevisiae gene, added by getModelFromHomology, manual curated grRules

154. succinate-CoA ligase (ADP-forming) (y001022), EC 6.2.1.5
   ADP + phosphate + succinyl-CoA → ATP + CoA + succinate  (mitochondrion)
   Genes: YALI0D04741g and YALI0E24013g
   Evidence: PMID 9874242
   Note: Reaction included due to orthology and bidirectional BLAST with S. cerevisiae gene, added by getModelFromHomology

155. succinate dehydrogenase (ubiquinone-6) (y001021), EC 1.3.5.1
   succinate + ubiquinone-6 ⇌ fumarate + ubiquinol-6  (mitochondrion)
   Genes: YALI0A14784g and YALI0D11374g and YALI0E29667g and YALI0D23397g
   Evidence: PMID 9929002
   Note: Reaction included due to orthology and bidirectional BLAST with S. cerevisiae gene, added by getModelFromHomology, manual curated grRules

156. fumarase (y000451), EC 4.2.1.2
   fumarate + H2O ⇌ (S)-malate  (mitochondrion)
   Genes: YALI0C06776g
   Evidence: PMID 9627400
   Note: Reaction included due to orthology and bidirectional BLAST with S. cerevisiae gene, added by getModelFromHomology

157. malate dehydrogenase (y000713), EC 1.1.1.37
   (S)-malate + NAD ⇌ H+ + NADH + oxaloacetate  (mitochondrion)
   Genes: YALI0D16753g or YALI0E14190g
   Evidence: PMID 9175438

158. 2-methylcitrate synthase (y000028), EC 2.3.3.1
   H2O + oxaloacetate + propionyl-CoA → 2-methylcitrate + CoA + H+  (mitochondrion)
   Genes: YALI0E00638g or YALI0E02684g
   Evidence: PMID 16332871

159. valine transaminase, mitochondiral (y001088), EC 2.6.1.42
   2-oxoglutarate + L-valine ⇌ 3-methyl-2-oxobutanoate + L-glutamate  (mitochondrion)
   Genes: YALI0D01265g
   Evidence: PMID 9748245
   Note: Reaction included due to orthology and bidirectional BLAST with S. cerevisiae gene, added by getModelFromHomology

160. ornithine transacetylase (y000818), EC 2.3.1.1, 2.3.1.35
   L-glutamate + N(2)-acetyl-L-ornithine → N-acetyl-L-glutamate + ornithine  (mitochondrion)
   Genes: YALI0E13057g
   Note: Reaction included due to bidirectional BLAST with S. cerevisiae gene, added by getModelFromHomology

161. homocitrate synthase (y001838), EC 2.3.3.14
   2-oxoglutarate + acetyl-CoA + H2O → CoA + H+ + homocitrate  (mitochondrion)
   Genes: YALI0F31075g
   Note: Reaction included due to orthology and bidirectional BLAST with S. cerevisiae gene, added by getModelFromHomology

162. 2-methylcitrate dehydratase (y000027), EC 4.2.1.36
   homocitrate ⇌ but-1-ene-1,2,4-tricarboxylic acid + H2O  (mitochondrion)
   Genes: YALI0E02728g
   Evidence: PMID 5908136
   Note: Reaction included due to orthology and bidirectional BLAST with S. cerevisiae gene, added by getModelFromHomology

163. homoacontinate hydratase (y000542), EC 4.2.1.36
   but-1-ene-1,2,4-tricarboxylic acid + H2O ⇌ homoisocitrate  (mitochondrion)
   Genes: YALI0E02728g
   Evidence: PMID 2507177
   Note: Reaction included due to orthology and bidirectional BLAST with S. cerevisiae gene, added by getModelFromHomology

164. homoisocitrate dehydrogenase (y000545), EC 1.1.1.87
   homoisocitrate + NAD → 2-oxoadipic acid + CO2 + H+ + NADH  (mitochondrion)
   Genes: YALI0D10593g
   Evidence: PMID 10714900
   Note: Reaction included due to orthology and bidirectional BLAST with S. cerevisiae gene, added by getModelFromHomology

165. isocitrate dehydrogenase (y002131), EC 1.1.1.42
   isocitrate + NADP(+) → 2-oxoglutarate + CO2 + NADPH  (mitochondrion)
   Genes: YALI0F04095g
   Evidence: PMID 1989987, 8099357
   Note: Reaction included due to bidirectional BLAST with S. cerevisiae gene, added by getModelFromHomology

166. aldehyde dehydrogenase (indole-3-acetaldehyde, NADP) (y000178), EC 1.2.1.5
   H2O + indol-3-ylacetaldehyde + NADP(+) → 2 H+ + indole-3-acetate + NADPH  (mitochondrion)
   Genes: YALI0C03025g or YALI0D07942g or YALI0E00264g or YALI0F04444g
   Evidence: PMID 9675847
   Note: Reaction included due to orthology with S. cerevisiae gene, added by getModelFromHomology

167. 3',5'-bisphosphate nucleotidase (y000032), EC 3.1.3.7
   adenosine 3',5'-bismonophosphate + H2O → AMP + phosphate  (cytoplasm)
   Genes: YALI0F27665g
   Evidence: PMID 7809627
   Note: Reaction included due to orthology and bidirectional BLAST with S. cerevisiae gene, added by getModelFromHomology

168. acetolactate synthase (y000097), EC 2.2.1.6
   H+ + 2 pyruvate → 2-acetyllactic acid + CO2  (mitochondrion)
   Genes: YALI0C00253g or (YALI0C09636g and YALI0C00253g)
   Evidence: PMID 8972574
   Note: Reaction included due to orthology and bidirectional BLAST with S. cerevisiae gene, added by getModelFromHomology, manual curated grRules

169. acetohydroxy acid isomeroreductase (y000096), EC 1.1.1.86
   2-acetyllactic acid + H+ + NADPH → (R)-2,3-dihydroxy-3-methylbutanoate + NADP(+)  (mitochondrion)
   Genes: YALI0D03135g
   Evidence: PMID 8972574
   Note: Reaction included due to orthology and bidirectional BLAST with S. cerevisiae gene, added by getModelFromHomology

170. dihydroxy-acid dehydratase (2,3-dihydroxy-3-methylbutanoate) (y000352), EC 4.2.1.9
   (R)-2,3-dihydroxy-3-methylbutanoate → 3-methyl-2-oxobutanoate + H2O  (mitochondrion)
   Genes: YALI0C23408g
   Evidence: PMID 14576278
   Note: Reaction included due to orthology and bidirectional BLAST with S. cerevisiae gene, added by getModelFromHomology

171. acetyl-CoA C-acyltransferase (palmitoyl-CoA) (y000100), EC 2.3.1.16
   3-oxooctadecanoyl-CoA + CoA → acetyl-CoA + palmitoyl-CoA  (peroxisome)
   Genes: YALI0E18568g
   Note: Reaction included due to orthology and bidirectional BLAST with S. cerevisiae gene, added by getModelFromHomology

172. citrate synthase, peroxisomal (y000301), EC 2.3.3.16
   acetyl-CoA + H2O + oxaloacetate → CoA + H+ + citrate  (peroxisome)
   Genes: YALI0E00638g or YALI0E02684g
   Evidence: PMID 10587442
   Note: Reaction included due to bidirectional BLAST with S. cerevisiae gene, added by getModelFromHomology

173. acetyl-CoA C-acyltransferase (tetracosanoyl-CoA) (y000101), EC 2.3.1.16
   3-oxohexacosanoyl-CoA + CoA → acetyl-CoA + tetracosanoyl-CoA  (peroxisome)
   Genes: YALI0E18568g
   Note: Reaction included due to orthology and bidirectional BLAST with S. cerevisiae gene, added by getModelFromHomology

174. acetyl-CoA C-acyltransferase (myristoyl-CoA) (y000102), EC 2.3.1.16
   3-oxopalmitoyl-CoA + CoA → acetyl-CoA + myristoyl-CoA  (peroxisome)
   Genes: YALI0E18568g
   Note: Reaction included due to orthology and bidirectional BLAST with S. cerevisiae gene, added by getModelFromHomology

175. acetyl-CoA C-acyltransferase (lauroyl-CoA) (y000105), EC 2.3.1.16
   3-oxotetradecanoyl-CoA + CoA → acetyl-CoA + lauroyl-CoA  (peroxisome)
   Genes: YALI0E18568g
   Note: Reaction included due to orthology and bidirectional BLAST with S. cerevisiae gene, added by getModelFromHomology

176. acetyl-CoA C-acyltransferase (octanoyl-CoA) (y000106), EC 2.3.1.16
   3-oxodecanoyl-CoA + CoA → acetyl-CoA + octanoyl-CoA  (peroxisome)
   Genes: YALI0E18568g
   Note: Reaction included due to orthology and bidirectional BLAST with S. cerevisiae gene, added by getModelFromHomology

177. acetyl-CoA C-acyltransferase (decanoyl-CoA) (y000107), EC 2.3.1.16
   3-oxolauroyl-CoA + CoA → acetyl-CoA + decanoyl-CoA  (peroxisome)
   Genes: YALI0E18568g
   Note: Reaction included due to orthology and bidirectional BLAST with S. cerevisiae gene, added by getModelFromHomology

178. acetyl-CoA synthetase nuclear (y000114), EC 6.2.1.1
   ATP + CoA + acetate → acetyl-CoA + AMP + diphosphate  (nucleus)
   Genes: YALI0F05962g
   Evidence: PMID 16857587
   Note: Reaction included due to bidirectional BLAST with S. cerevisiae gene, added by getModelFromHomology

179. homocitrate synthase (y000543), EC 2.3.3.14
   2-oxoglutarate + acetyl-CoA + H2O → CoA + H+ + homocitrate  (nucleus)
   Genes: YALI0F31075g
   Note: Reaction included due to orthology and bidirectional BLAST with S. cerevisiae gene, added by getModelFromHomology

180. adenosine monophosphate deaminase (y000143), EC 3.5.4.6
   AMP + H+ + H2O → ammonium + IMP  (cytoplasm)
   Genes: YALI0E11495g
   Note: Reaction included due to orthology and bidirectional BLAST with S. cerevisiae gene, added by getModelFromHomology

181. adenylate kinase (y000148), EC 2.7.4.3
   AMP + ATP → 2 ADP  (cytoplasm)
   Genes: YALI0B00704g
   Note: Reaction included due to bidirectional BLAST with S. cerevisiae gene, added by getModelFromHomology

182. adenylate kinase (y000149), EC 2.7.4.10
   AMP + ATP → 2 ADP  (mitochondrion)
   Genes: YALI0F26521g
   Note: Reaction included due to orthology and bidirectional BLAST with S. cerevisiae gene, added by getModelFromHomology

183. adenylate kinase (GTP) (y000150), EC 2.7.4.10
   AMP + GTP ⇌ ADP + GDP  (mitochondrion)
   Genes: YALI0F26521g
   Note: Reaction included due to orthology and bidirectional BLAST with S. cerevisiae gene, added by getModelFromHomology

184. adenylosuccinate lyase (y000152), EC 4.3.2.2
   adenylo-succinate ⇌ AMP + fumarate  (cytoplasm)
   Genes: YALI0B17402g
   Note: Reaction included due to orthology and bidirectional BLAST with S. cerevisiae gene, added by getModelFromHomology

185. argininosuccinate lyase (y000207), EC 4.3.2.1
   (N(omega)-L-arginino)succinic acid ⇌ fumarate + L-arginine  (cytoplasm)
   Genes: YALI0D26367g
   Note: Reaction included due to orthology and bidirectional BLAST with S. cerevisiae gene, added by getModelFromHomology

186. fumarase, cytoplasmic (y000452), EC 4.2.1.2
   fumarate + H2O ⇌ (S)-malate  (cytoplasm)
   Genes: YALI0C06776g
   Evidence: PMID 11585823, 20231875
   Note: Reaction included due to orthology and bidirectional BLAST with S. cerevisiae gene, added by getModelFromHomology